# Biosynthesis of vancomycin group antibiotics - Mycobacterium sp. JS623
KEGG pathway msa01055
Organism: Mycobacterium sp. JS623 (Prokaryotes > Bacteria > Actinomycetota > Mycobacterium)
Derived from the reference map by orthology, which does not show that the pathway is active here.
Class: Metabolism > Metabolism of terpenoids and polyketides

[Reactions]
dTDP-glucose => dTDP-4-oxo-6-deoxy-D-glucose. dTDP-glucose <=> dTDP-4-oxo-6-deoxy-D-glucose + H2O (R06513, EC 4.2.1.46). Catalysed by dTDP-glucose 4,6-dehydratase: Mycsm_01069, Mycsm_01341.

[Other genes on the map]
Mycsm_04809: glycosyl transferase, UDP-glucuronosyltransferase [K16444; EC 2.4.1.310]
